AGORA2 Eubacterium rectale ERR2221160: Purine catabolism
Organism: Eubacterium rectale ERR2221160
9 reactions and 8 genes.

1. 5aizc decarboxylase, EC 4.1.1.21
   5-amino-1-(5-phospho-D-ribosyl)imidazole-4-carboxylate + H+ -> 5-amino-1-(5-phospho-D-ribosyl)imidazole + CO2  (cytosol)
   Genes: (unknown gene and ERR2221160.contigs.RAST.CDS.2674) or ERR2221160.contigs.RAST.CDS.2674

2. Adenosine Deaminase, EC 3.5.4.4
   Adenosine + H2O + H+ -> Inosine + Ammonium  (cytosol)
   Genes: ERR2221160.contigs.RAST.CDS.616

3. Purine-Nucleoside Phosphorylase (Inosine), EC 2.4.2.1, 2.4.2.15
   Inosine + phosphate <-> Hypoxanthine + alpha-D-Ribose 1-phosphate  (cytosol)
   Genes: ERR2221160.contigs.RAST.CDS.618

4. Purine-Nucleoside Phosphorylase (Deoxyinosine), EC 2.4.2.1, 2.4.2.4
   Deoxyinosine + phosphate <-> 2-Deoxy-D-ribose 1-phosphate + Hypoxanthine  (cytosol)
   Genes: ERR2221160.contigs.RAST.CDS.618

5. Purine-Nucleoside Phosphorylase (Deoxyadenosine), EC 2.4.2.1
   2-deoxyadenosine + phosphate <-> 2-Deoxy-D-ribose 1-phosphate + Adenine  (cytosol)
   Genes: ERR2221160.contigs.RAST.CDS.618

6. Purine-Nucleoside Phosphorylase (Deoxyguanosine), EC 2.4.2.1, 2.4.2.4
   Deoxyguanosine + phosphate <-> 2-Deoxy-D-ribose 1-phosphate + Guanine  (cytosol)
   Genes: ERR2221160.contigs.RAST.CDS.618

7. Purine-Nucleoside Phosphorylase (Guanosine), EC 2.4.2.1, 2.4.2.15
   Guanosine + phosphate <-> Guanine + alpha-D-Ribose 1-phosphate  (cytosol)
   Genes: ERR2221160.contigs.RAST.CDS.618

8. Xanthine phosphoribosyltransferase, reversible, EC 2.4.2.22, 2.4.2.8
   Diphosphate + Xanthosine 5-phosphate <-> 5-Phospho-alpha-D-ribose 1-diphosphate + Xanthine  (cytosol)
   Genes: ERR2221160.contigs.RAST.CDS.844 or ERR2221160.contigs.RAST.CDS.3664

9. Xanthine:NAD+ Oxidoreductase, EC 1.17.1.4
   H2O + NAD+ + Xanthine -> H+ + NADH + Urate  (cytosol)
   Genes: ERR2221160.contigs.RAST.CDS.2619 and ERR2221160.contigs.RAST.CDS.2620 and ERR2221160.contigs.RAST.CDS.2618

Genes: ERR2221160.contigs.RAST.CDS.2674, ERR2221160.contigs.RAST.CDS.616, ERR2221160.contigs.RAST.CDS.618, ERR2221160.contigs.RAST.CDS.844, ERR2221160.contigs.RAST.CDS.3664, ERR2221160.contigs.RAST.CDS.2619, ERR2221160.contigs.RAST.CDS.2620, ERR2221160.contigs.RAST.CDS.2618